Shewanella oneidensis MR-1 (ModelSEED/ProjectNotebooks): beta-Alanine metabolism
Organism: Shewanella oneidensis
3 reactions and 3 genes.
The model file names no subsystems; reactions are grouped by the subsystem or pathway that their identifiers have in BiGG, VMH, KEGG or MetaCyc, so a group may be only a fragment of its pathway.

- NAD + CoA + 3-Oxopropanoate <-> CO2 + NADH + Acetyl-CoA in the cytosol. 3-Oxopropanoate:NAD+ oxidoreductase (decarboxylating, (EC 1.2.1.18, 1.2.1.27), encoded by peg_1543.
- 3-Oxopropanoate + L-Alanine <-> beta-Alanine + Pyruvate in the cytosol. L-Alanine:3-oxopropanoate aminotransferase (EC 2.6.1.18), encoded by peg_3190.
- beta-Alanine + Pantoate + ATP -> PAN + PPi + AMP in the cytosol. (R)-Pantoate:beta-alanine ligase (AMP-forming) (EC 6.3.2.1), encoded by peg_809.